Flavonoid, isoflavonoid, and polyphenol metabolism in Clostridioides difficile ATCC 9689
Subsystem of AGORA2 Clostridioides difficile ATCC 9689, a genome-scale metabolic model of Clostridioides difficile ATCC 9689, version 2.01. It holds 16 reactions and 13 genes.

- Deoxylimonate + H2O <-> Deoxylimononic acid D-ring-lactone + H+ in the cytosol. Deoxylimonate A-ring-lactonohydrolase, encoded by M018_RS0113100.
- Caffeoyl-CoA + Pelargonidin 3,5-di-beta-D-glucoside <-> CoA + H+ + Pelargonidin 3-glucoside 5-caffeoylglucoside in the cytosol. hydroxycinnamoyl-CoA:anthocyanidin 3,5-diglucoside 5-O-glucoside-6-O-hydroxycinnamoyltransferase, encoded by M018_RS0112515.
- Caffeoyl-CoA + Delphinidin 3,5-diglucoside <-> CoA + Delphinidin 3-glucoside 5-caffoyl-glucoside + H+ in the cytosol. hydroxycinnamoyl-CoA:anthocyanidin 3,5-diglucoside 5-O-glucoside-6-O-hydroxycinnamoyltransferase, encoded by M018_RS0112515.
- 4-coumaroyl-CoA(4-) + Pelargonidin 3,5-di-beta-D-glucoside <-> Pelargonidin 3-O-beta-D-glucoside 5-O-(6-coumaroyl-beta-D-glucoside) + CoA in the cytosol. hydroxycinnamoyl-CoA:anthocyanidin 3,5-diglucoside 5-O-glucoside-6-O-hydroxycinnamoyltransferase, encoded by M018_RS0112515.
- 4-coumaroyl-CoA(4-) + Delphinidin 3,5-diglucoside <-> Delphinidin 3-O-beta-D-glucoside 5-O-(6-coumaroyl-beta-D-glucoside) + CoA in the cytosol. hydroxycinnamoyl-CoA:anthocyanidin 3,5-diglucoside 5-O-glucoside-6-O-hydroxycinnamoyltransferase, encoded by M018_RS0112515.
- Caffeoyl-CoA + Cyanin <-> Cyanidin 3-glucoside 5-caffeoylglucoside + CoA + H+ in the cytosol. hydroxycinnamoyl-CoA:anthocyanidin 3,5-diglucoside 5-O-glucoside-6-O-hydroxycinnamoyltransferase, encoded by M018_RS0112515.
- 4-coumaroyl-CoA(4-) + Cyanin <-> Cyanidin 3-O-beta-D-glucoside 5-O-(6-coumaroyl-beta-D-glucoside) + CoA in the cytosol. hydroxycinnamoyl-CoA:anthocyanidin 3,5-diglucoside 5-O-glucoside-6-O-hydroxycinnamoyltransferase, encoded by M018_RS0112515.
- 16-Methoxy-2,3-dihydro-3-hydroxytabersonine + S-Adenosyl-L-methionine <-> S-Adenosyl-L-homocysteine + Deacetoxyvindoline + H+ in the cytosol. S-adenosyl-L-methionine:16-methoxy-2,3-dihydro-3-hydroxytabersonine N-methyltransferase, encoded by M018_RS0109280 or WP_003439367.1.
- S-Adenosyl-L-methionine + Apigenin <-> Acacetin + S-Adenosyl-L-homocysteine + H+ in the cytosol. S-Adenosyl-L-methionine:5,7,4-trihydroxyflavone 4-O-methyltransferase, encoded by M018_RS0110840.
- NAD+ + (R)-Mandelate <-> Benzoylformate + H+ + NADH in the cytosol. (R)-mandelate:NAD+ 2-oxidoreductase, encoded by KNZ77_RS16025 [WP_003422061.1] or M018_RS0118635.
- H2O + NAD+ + (R)-(+)-Citronellal <-> Citronellate + 2 H+ + NADH in the cytosol. (R)-(+)-Citronellal:NAD+ Oxidoreductase, encoded by KNZ77_RS16025 [WP_003422061.1] or M018_RS0118635.
- H2O + NAD+ + (S)-3,7-Dimethyloct-6-enal <-> Citronellate + 2 H+ + NADH in the cytosol. (S)-(-)-Citronellal:NAD+ Oxidoreductase, encoded by KNZ77_RS16025 [WP_003422061.1] or M018_RS0118635.
- NADP+ + Thiomorpholine 3-carboxylate <-> 3,4-Dehydrothiomorpholine-3-carboxylate + H+ + NADPH in the cytosol. thiomorpholine-3-carboxylate:NADP+ 5,6-oxidoreductase, encoded by KNZ77_RS15825 [WP_009898315.1] or WP_009897014.1 or KNZ77_RS08240 [WP_004454488.1] or WP_003435738.1.
- NAD+ + Thiomorpholine 3-carboxylate <-> 3,4-Dehydrothiomorpholine-3-carboxylate + H+ + NADH in the cytosol. thiomorpholine-3-carboxylate:NAD+ 5,6-oxidoreductase, encoded by WP_009897014.1 or KNZ77_RS08240 [WP_004454488.1] or WP_003435738.1 or KNZ77_RS15825 [WP_009898315.1].
- Violaxanthin <-> Neoxanthin in the cytosol. violaxanthin-neoxanthin isomerase (epoxide-opening), encoded by KNZ77_RS08970 [WP_003439458.1] or M018_RS0106245.
- 9-cis-Neoxanthin <-> 9-cis-Violaxanthin in the cytosol. violaxanthin-neoxanthin isomerase (epoxide-opening), encoded by M018_RS0106245 or KNZ77_RS08970 [WP_003439458.1].

Genes: M018_RS0113100, M018_RS0112515, M018_RS0109280, WP_003439367.1, KNZ77_RS16025, M018_RS0118635, M018_RS0110840, KNZ77_RS15825, WP_009897014.1, KNZ77_RS08240, WP_003435738.1, KNZ77_RS08970, M018_RS0106245